Organism: Homo sapiens
Category: Metabolite Pathway / Metabolic

## Description
A triglyceride (TG, triacylglycerol, TAG, or triacylglyceride) is an ester derived from glycerol and three fatty acids. Triglycerides are the main constituents of body fat in humans and other animals, as well as vegetable fat. They are also present in the blood to enable the bidirectional transference of adipose fat and blood glucose from the liver, and are a major component of human skin oils. (Wikipedia) De novo biosynthesis of triglycerides is also known as the phosphatidic acid pathway, and it is mainly associated with the liver and adipose tissue. All membrane-localized enzymes are coloured dark green in the image. First, dihydroxyacetone phosphate (or glycerone phosphate) from glycolysis is used by the cytosolic enzyme glycerol-3-phosphate dehydrogenase [NAD(+)] to synthesize sn-glycerol 3-phosphate. Second, the mitochondrial outer membrane enzyme glycerol-3-phosphate acyltransferase esterifies an acyl-group to the sn-1 position of sn-glycerol 3-phosphate to form 1-acyl-sn-glycerol 3-phosphate (lysophosphatidic acid or LPA). The next three steps are localized to the endoplasmic reticulum membrane. The enzyme 1-acyl-sn-glycerol-3-phosphate acyltransferase converts LPA into phosphatidic acid (1,2-diacyl-sn-glycerol 3-phosphate) by esterifying an acyl-group to the sn-2 position of the glycerol backbone. Next, magnesium-dependent phosphatidate phosphatase catalyzes the conversion of phosphatidic acid into diacylglycerol. Last, the enzyme diacylglycerol O-acyltransferase synthesizes triacylglycerol from diacylglycerol and a fatty acyl-CoA.

## Reactions and transport
1. NADH + Dihydroxyacetone phosphate + Hydrogen Ion => NAD + Glycerol 3-phosphate; catalysed by Glycerol-3-phosphate dehydrogenase [NAD(+)], cytoplasmic (GPD1)
2. Eicosanoyl-CoA + Glycerol 3-phosphate => Coenzyme A + LPA(20:0/0:0); catalysed by Glycerol-3-phosphate acyltransferase 1, mitochondrial (GPAM)
3. LPA(20:0/0:0) + Pentadecanoyl-CoA => Coenzyme A + PA(20:0/15:0); catalysed by 1-acyl-sn-glycerol-3-phosphate acyltransferase alpha (AGPAT1)
4. Water + PA(20:0/15:0) => DG(20:0/15:0/0:0) + Phosphate; catalysed by Phosphatidate phosphatase LPIN1 (LPIN1)
5. DG(20:0/15:0/0:0) + Meadoyl-CoA => Coenzyme A + TG(20:0/15:0/20:3(5Z,8Z,11Z)); catalysed by Diacylglycerol O-acyltransferase 1 (DGAT1)

## Linked pathways
Glycolysis via Dihydroxyacetone phosphate

## Proteins
Glycerol-3-phosphate acyltransferase 1, mitochondrial (GPAM, Q9HCL2); Glycerol-3-phosphate dehydrogenase [NAD(+)], cytoplasmic (GPD1, P21695); 1-acyl-sn-glycerol-3-phosphate acyltransferase alpha (AGPAT1, Q99943); Diacylglycerol O-acyltransferase 1 (DGAT1, O75907); Phosphatidate phosphatase LPIN1 (LPIN1, Q14693)

## Metabolites
Coenzyme A; DG(20:0/15:0/0:0); Dihydroxyacetone phosphate; Eicosanoyl-CoA; Glycerol 3-phosphate; Hydrogen Ion; LPA(20:0/0:0); Meadoyl-CoA; NAD; NADH; PA(20:0/15:0); Pentadecanoyl-CoA; Phosphate; TG(20:0/15:0/20:3(5Z,8Z,11Z)); Water

## References
PMID 18238778, PMID 21873652, PMID 16214399, PMID 8944226, PMID 24549054, PMID 7772607, PMID 14702039, PMID 17974005

Pathway: De Novo Triacylglycerol Biosynthesis TG(20:0/15:0/20:3(5Z,8Z,11Z)) (SMP0018894, PW019769)